Path2Models BMID000000140927: Pentose phosphate pathway
Organism: Streptococcus pyogenes serotype M2 (strain MGAS10270)
26 reactions and 38 genes.
The model assigns no subsystems; reactions are grouped by the KEGG pathway of their KEGG reaction, so a group may be only a fragment of its pathway. Arrows are two-way because the pipeline did not curate directions.

1. D-fructose-1,6-bisphosphate D-glyceraldehyde-3-phosphate-lyase (glycerone-phosphate-forming) (MNXR2184_i), EC 4.1.2.13
   D-fructofuranose 1,6-bisphosphate(4-) <-> D-glyceraldehyde 3-phosphate + glycerone phosphate  (intracellular)
   Genes: MGAS10270_Spy1676 or MetaCyc_GHYF_1744_MONOMER

2. D-glyceraldehyde 3-phosphate:NADP+ oxidoreductase (MNXR6972_i), EC 1.2.1.9
   H2O + NADP(+) + D-glyceraldehyde 3-phosphate <-> 2 H(+) + 3-phospho-D-glycerate + NADPH  (intracellular)
   Genes: MGAS10270_Spy1189 or MetaCyc_GHYF_1244_MONOMER

3. 2-dehydro-3-deoxy-D-gluconate-6-phosphate D-glyceraldehyde-3-phosphate-lyase (MNXR1488_i), EC 4.1.2.-, 4.1.2.14
   pyruvate + D-glyceraldehyde 3-phosphate <-> 2-dehydro-3-deoxy-6-phosphonato-D-gluconate(3-)  (intracellular)
   Genes: MGAS10270_Spy0522 or MGAS10270_Spy1172 or MetaCyc_GHYF_573_MONOMER or MetaCyc_GHYF_1227_MONOMER

4. ATP:2-dehydro-3-deoxy-D-gluconate 6-phosphotransferase (MNXR1485_i), EC 2.7.1.45
   H(+) + 2-dehydro-3-deoxy-6-phosphonato-D-gluconate(3-) + ADP <-> ATP + 2-dehydro-3-deoxy-D-gluconate  (intracellular)
   Genes: MGAS10270_Spy0521 or MGAS10270_Spy1175 or MetaCyc_GHYF_572_MONOMER or MetaCyc_GHYF_1230_MONOMER

5. 6-Phospho-D-gluconate hydro-lyase(2-dehydro-3-deoxy-6-phospho-D-gluconate-forming) (MNXR1874_i), EC 4.2.1.12
   H2O + 2-dehydro-3-deoxy-6-phosphonato-D-gluconate(3-) <-> 6-phosphonatooxy-D-gluconate  (intracellular)

6. 6-Phospho-D-glucono-1,5-lactone lactonohydrolase (MNXR4190_i), EC 3.1.1.31
   H2O + 6-O-phosphono-D-glucono-1,5-lactone <-> H(+) + 6-phosphonatooxy-D-gluconate  (intracellular)

7. 6-phospho-D-gluconate:NADP+ 2-oxidoreductase (decarboxylating) (MNXR2793_i), EC 1.1.1.-, 1.1.1.44
   CO(2) + D-ribulose 5-phosphate(2-) + NADPH <-> 6-phosphonatooxy-D-gluconate + NADP(+)  (intracellular)

8. ATP:D-Gluconate 6-phosphotransferase (MNXR2794_i), EC 2.7.1.12
   H(+) + 6-phosphonatooxy-D-gluconate + ADP <-> ATP + D-gluconate  (intracellular)
   Genes: MetaCyc_GHYF_1566_MONOMER

9. D-Glucono-1,5-lactone lactonohydrolase (MNXR5689_i), EC 3.1.1.17
   H2O + D-glucono-1,5-lactone <-> H(+) + D-gluconate  (intracellular)

10. D-gluconate:NADP+ 2-oxidoreductase (MNXR6884_i), EC 1.1.1.215
   H(+) + 2-dehydro-D-gluconate + NADPH <-> D-gluconate + NADP(+)  (intracellular)

11. D-glucose-6-phosphate:NADP+ 1-oxidoreductase (MNXR2456_i), EC 1.1.1.49
   H(+) + 6-O-phosphono-D-glucono-1,5-lactone + NADPH <-> NADP(+) + beta-D-glucose 6-phosphate(2-)  (intracellular)

12. alpha-D-Glucose 6-phosphate ketol-isomerase (MNXR6501_i), EC 5.1.3.15, 5.3.1.9
   alpha-D-glucose 6-phosphate(2-) <-> beta-D-glucose 6-phosphate(2-)  (intracellular)
   Genes: MGAS10270_Spy0187

13. 2-deoxy-D-ribose-5-phosphate acetaldehyde-lyase (D-glyceraldehyde-3-phosphate-forming) (MNXR1794_i), EC 4.1.2.4
   D-glyceraldehyde 3-phosphate + acetaldehyde <-> 2-deoxy-D-ribofuranose 5-phosphate(2-)  (intracellular)
   Genes: MGAS10270_Spy1656 or MetaCyc_GHYF_1724_MONOMER

14. 2-deoxy-D-ribose 1-phosphate 1,5-phosphomutase (MNXR4396_i), EC 5.4.2.7
   2-deoxy-alpha-D-ribose 1-phosphate(2-) <-> 2-deoxy-D-ribofuranose 5-phosphate(2-)  (intracellular)
   Genes: MGAS10270_Spy0754 or MetaCyc_GHYF_806_MONOMER

15. Sedoheptulose-7-phosphate:D-glyceraldehyde-3-phosphate glycolaldehyde transferase (MNXR56324_i), EC 2.2.1.1
   sedoheptulose 7-phosphate(2-) + D-glyceraldehyde 3-phosphate <-> D-xylulose 5-phosphate(2-) + D-ribose 5-phosphate  (intracellular)
   Genes: MGAS10270_Spy1493 or MetaCyc_GHYF_1560_MONOMER

16. ATP:D-ribose-5-phosphate diphosphotransferase (MNXR55861_i), EC 2.7.6.1
   H(+) + AMP + 5-phosphoribosyl diphosphate <-> ATP + D-ribose 5-phosphate  (intracellular)
   Genes: MGAS10270_Spy0018 or MGAS10270_Spy0961 or MetaCyc_GHYF_50_MONOMER or MetaCyc_GHYF_1016_MONOMER

17. D-Ribose 1,5-phosphomutase (MNXR55844_i), EC 5.4.2.2, 5.4.2.7
   alpha-D-ribose 1-phosphate(2-) <-> D-ribose 5-phosphate  (intracellular)
   Genes: MGAS10270_Spy0754 or MGAS10270_Spy1052 or MetaCyc_GHYF_806_MONOMER

18. D-ribose-5-phosphate aldose-ketose-isomerase (MNXR55894_i), EC 5.3.1.20, 5.3.1.6
   D-ribulose 5-phosphate(2-) <-> D-ribose 5-phosphate  (intracellular)
   Genes: MGAS10270_Spy0753 or MetaCyc_GHYF_805_MONOMER

19. D-Ribulose-5-phosphate 3-epimerase (MNXR4653_i), EC 5.1.3.1
   D-xylulose 5-phosphate(2-) <-> D-ribulose 5-phosphate(2-)  (intracellular)
   Genes: MGAS10270_Spy0224 or MetaCyc_GHYF_270_MONOMER

20. D-Fructose 6-phosphate:D-glyceraldehyde-3-phosphate glycolaldehyde transferase (MNXR35646_i), EC 2.2.1.1
   D-xylulose 5-phosphate(2-) + D-erythrose 4-phosphate(2-) <-> D-glyceraldehyde 3-phosphate + beta-D-fructofuranose 6-phosphate(2-)  (intracellular)
   Genes: MGAS10270_Spy1493 or MetaCyc_GHYF_1560_MONOMER

21. sedoheptulose-7-phosphate:D-glyceraldehyde-3-phosphate glyceronetransferase (MNXR35645_i), EC 2.2.1.2
   D-erythrose 4-phosphate(2-) + beta-D-fructofuranose 6-phosphate(2-) <-> sedoheptulose 7-phosphate(2-) + D-glyceraldehyde 3-phosphate  (intracellular)
   Genes: MGAS10270_Spy1494 or MGAS10270_Spy1729 or MGAS10270_Spy1811 or MetaCyc_GHYF_1561_MONOMER or MetaCyc_GHYF_1804_MONOMER or MetaCyc_GHYF_1887_MONOMER

22. D-Xylulose 5-phosphate D-glyceraldehyde-3-phosphate-lyase (adding phosphate; acetyl-phosphate-forming) (MNXR5894_i), EC 4.1.2.22, 4.1.2.9
   H2O + acetyl phosphate(2-) + D-glyceraldehyde 3-phosphate <-> D-xylulose 5-phosphate(2-) + phosphate  (intracellular)

23. ATP:D-fructose-6-phosphate 1-phosphotransferase (MNXR39694_i), EC 2.7.1.11
   H(+) + D-fructofuranose 1,6-bisphosphate(4-) + ADP <-> ATP + beta-D-fructofuranose 6-phosphate(2-)  (intracellular)
   Genes: MGAS10270_Spy1103 or MetaCyc_GHYF_1158_MONOMER

24. alpha-D-Glucose 6-phosphate ketol-isomerase (MNXR35757_i), EC 5.3.1.9
   beta-D-fructofuranose 6-phosphate(2-) <-> alpha-D-glucose 6-phosphate(2-)  (intracellular)
   Genes: MGAS10270_Spy0187 or MetaCyc_GHYF_234_MONOMER

25. D-Fructose-1,6-bisphosphate 1-phosphohydrolase (MNXR39683_i), EC 3.1.3.11
   H2O + D-fructofuranose 1,6-bisphosphate(4-) <-> beta-D-fructofuranose 6-phosphate(2-) + phosphate  (intracellular)
   Genes: MGAS10270_Spy1103

26. ADP:D-fructose-6-phosphate 1-phosphotransferase (MNXR39702_i), EC 2.7.1.146
   H(+) + AMP + D-fructofuranose 1,6-bisphosphate(4-) <-> ADP + beta-D-fructofuranose 6-phosphate(2-)  (intracellular)
   Genes: MGAS10270_Spy1103